LPlantarum (Anna-cell/mimeco): L-asparagine degradation II
Organism: an organism or community that the file does not name
3 reactions and 1 gene.

reaction | equation | compartment | EC | gene rule | PMID
2-Oxoglutaramate amidohydrolase | H2O + 2-Oxoglutaramate -> NH3 + 2-Oxoglutarate | cytosol | 3.5.1.3 | WP_003643814.1 | -
2-Oxosuccinamate amidohydrolase | H2O + 2-Oxosuccinamate -> NH3 + Oxaloacetate | cytosol | 3.5.1.3 | WP_003643814.1 | -
Monoamide of a dicarboxylic acid amidohydrolase | H2O + Monoamide of a dicarboxylic acid <-> NH3 + Dicarboxylate | cytosol | 3.5.1.3 | WP_003643814.1 | -